Model Exported from COBRA Toolbox (emilpaulitz/PCM): MetaCyc:Rubisco shunt
Organism: an organism or community that the file does not name
32 reactions and 19 genes.

- Adenosine 5-diphosphate + Phosphoenolpyruvate + H+, proton => Adenosine 5-triphosphate + Pyruvate in the chloroplast. Pyr kinase (EC 2.7.1.40), encoded by ATZin9_1G38770 and ATZin9_3G32120.
- Adenosine 5-triphosphate + Ribulose 5-phosphate => Adenosine 5-diphosphate + H+, proton + Ribulose 1,5-bisphosphate in the chloroplast. Ru5P kinase (EC 2.7.1.19), encoded by ATZin9_1G38410.
- Adenosine 5-diphosphate + Phosphoenolpyruvate + H+, proton => Adenosine 5-triphosphate + Pyruvate in the chloroplast. Pyr kinase (EC 2.7.1.40), encoded by ATZin9_3G32120 and ATZin9_5G51410.
- 2 H+, proton + Xylulose 5-phosphate + Erythrose 4-phosphate => D-Fructose 6-phosphate + Glyceraldehyde 3-phosphate in the chloroplast. D-Fructose 6-phosphate:D-glyceraldehyde-3-phosphate glycolaldehyde transferase (reversible) (EC 2.2.1.1), encoded by ATZin9_2G45360.
- D-Fructose 6-phosphate + Glyceraldehyde 3-phosphate => 2 H+, proton + Xylulose 5-phosphate + Erythrose 4-phosphate in the chloroplast. D-Fructose 6-phosphate:D-glyceraldehyde-3-phosphate glycolaldehyde transferase (EC 2.2.1.1), encoded by ATZin9_2G45360.
- 2 H+, proton + Xylulose 5-phosphate + Erythrose 4-phosphate => D-Fructose 6-phosphate + Glyceraldehyde 3-phosphate in the chloroplast. D-Fructose 6-phosphate:D-glyceraldehyde-3-phosphate glycolaldehyde transferase (reversible) (EC 2.2.1.1), encoded by ATZin9_3G55680.
- D-Fructose 6-phosphate + Glyceraldehyde 3-phosphate => 2 H+, proton + Xylulose 5-phosphate + Erythrose 4-phosphate in the chloroplast. D-Fructose 6-phosphate:D-glyceraldehyde-3-phosphate glycolaldehyde transferase (EC 2.2.1.1), encoded by ATZin9_3G55680.
- 2 H+, proton + Glyceraldehyde 3-phosphate + Sedoheptulose 7-phosphate => D-Fructose 6-phosphate + Erythrose 4-phosphate in the chloroplast. sedoheptulose-7-phosphate:D-glyceraldehyde-3-phosphate glyceronetransferase (EC 2.2.1.2), encoded by ATZin9_5G21240.
- D-Fructose 6-phosphate + Erythrose 4-phosphate => 2 H+, proton + Glyceraldehyde 3-phosphate + Sedoheptulose 7-phosphate in the chloroplast. sedoheptulose-7-phosphate:D-glyceraldehyde-3-phosphate glyceronetransferase (reversible) (EC 2.2.1.2), encoded by ATZin9_5G21240.
- Xylulose 5-phosphate => Ribulose 5-phosphate in the chloroplast. D-Ribulose-5-phosphate 3-epimerase (reversible) (EC 5.1.3.1), encoded by ATZin9_5G59600.
- Ribulose 5-phosphate => Xylulose 5-phosphate in the chloroplast. D-Ribulose-5-phosphate 3-epimerase (EC 5.1.3.1), encoded by ATZin9_5G59600.
- H2O, water + Ribulose 1,5-bisphosphate + CO2, carbon dioxide => 2 H+, proton + 2 3-Phosphoglycerate + rubisco carboxylation/oxygenation constraint in the chloroplast. RuBisCO (EC 4.1.1.39), encoded by ATZin9_CG10280 and ATZin9_1G59370.
- 3-Phosphoglycerate => 2-Phosphoglycerate in the chloroplast. D-phosphoglycerate 2,3-phosphomutase (reversible) (EC 5.4.2.11), encoded by ATZin9_1G30470.
- 2-Phosphoglycerate => H2O, water + Phosphoenolpyruvate in the chloroplast. 2-phospho-D-glycerate hydro-lyase (phosphoenolpyruvate-forming) (EC 4.2.1.11), encoded by ATZin9_1G65890.
- H2O, water + Phosphoenolpyruvate => 2-Phosphoglycerate in the chloroplast. 2-phospho-D-glycerate hydro-lyase (phosphoenolpyruvate-forming) (reversible) (EC 4.2.1.11), encoded by ATZin9_1G65890.
- 2-Phosphoglycerate => 3-Phosphoglycerate in the chloroplast. D-phosphoglycerate 2,3-phosphomutase (EC 5.4.2.11), encoded by ATZin9_1G30470.
- 3-Phosphoglycerate => 2-Phosphoglycerate in the chloroplast. D-phosphoglycerate 2,3-phosphomutase (reversible) (EC 5.4.2.11), encoded by ATZin9_1G69670.
- 2-Phosphoglycerate => 3-Phosphoglycerate in the chloroplast. D-phosphoglycerate 2,3-phosphomutase (EC 5.4.2.11), encoded by ATZin9_1G69670.
- H2O, water + Ribulose 1,5-bisphosphate + CO2, carbon dioxide => 2 H+, proton + 2 3-Phosphoglycerate + rubisco carboxylation/oxygenation constraint in the chloroplast. RuBisCO (EC 4.1.1.39), encoded by ATZin9_CG10620 and ATZin9_5G37640.
- H2O, water + Ribulose 1,5-bisphosphate + CO2, carbon dioxide => 2 H+, proton + 2 3-Phosphoglycerate + rubisco carboxylation/oxygenation constraint in the chloroplast. RuBisCO (EC 4.1.1.39), encoded by ATZin9_CG10620 and ATZin9_5G37650.
- H2O, water + Ribulose 1,5-bisphosphate + CO2, carbon dioxide => 2 H+, proton + 2 3-Phosphoglycerate + rubisco carboxylation/oxygenation constraint in the chloroplast. RuBisCO (EC 4.1.1.39), encoded by ATZin9_CG10680 and ATZin9_5G37640.
- H2O, water + Ribulose 1,5-bisphosphate + CO2, carbon dioxide => 2 H+, proton + 2 3-Phosphoglycerate + rubisco carboxylation/oxygenation constraint in the chloroplast. RuBisCO (EC 4.1.1.39), encoded by ATZin9_CG10680 and ATZin9_5G37650.
- H2O, water + Ribulose 1,5-bisphosphate + CO2, carbon dioxide => 2 H+, proton + 2 3-Phosphoglycerate + rubisco carboxylation/oxygenation constraint in the chloroplast. RuBisCO (EC 4.1.1.39), encoded by ATZin9_CG10750 and ATZin9_5G37640.
- H2O, water + Ribulose 1,5-bisphosphate + CO2, carbon dioxide => 2 H+, proton + 2 3-Phosphoglycerate + rubisco carboxylation/oxygenation constraint in the chloroplast. RuBisCO (EC 4.1.1.39), encoded by ATZin9_CG10750 and ATZin9_5G37650.
- H2O, water + Ribulose 1,5-bisphosphate + CO2, carbon dioxide => 2 H+, proton + 2 3-Phosphoglycerate + rubisco carboxylation/oxygenation constraint in the chloroplast. RuBisCO (EC 4.1.1.39), encoded by ATZin9_CG10500 and ATZin9_1G59370.
- H2O, water + Ribulose 1,5-bisphosphate + CO2, carbon dioxide => 2 H+, proton + 2 3-Phosphoglycerate + rubisco carboxylation/oxygenation constraint in the chloroplast. RuBisCO (EC 4.1.1.39), encoded by ATZin9_CG10620 and ATZin9_1G59370.
- H2O, water + Ribulose 1,5-bisphosphate + CO2, carbon dioxide => 2 H+, proton + 2 3-Phosphoglycerate + rubisco carboxylation/oxygenation constraint in the chloroplast. RuBisCO (EC 4.1.1.39), encoded by ATZin9_CG10680 and ATZin9_1G59370.
- H2O, water + Ribulose 1,5-bisphosphate + CO2, carbon dioxide => 2 H+, proton + 2 3-Phosphoglycerate + rubisco carboxylation/oxygenation constraint in the chloroplast. RuBisCO (EC 4.1.1.39), encoded by ATZin9_CG10750 and ATZin9_1G59370.
- H2O, water + Ribulose 1,5-bisphosphate + CO2, carbon dioxide => 2 H+, proton + 2 3-Phosphoglycerate + rubisco carboxylation/oxygenation constraint in the chloroplast. RuBisCO (EC 4.1.1.39), encoded by ATZin9_CG10280 and ATZin9_5G37640.
- H2O, water + Ribulose 1,5-bisphosphate + CO2, carbon dioxide => 2 H+, proton + 2 3-Phosphoglycerate + rubisco carboxylation/oxygenation constraint in the chloroplast. RuBisCO (EC 4.1.1.39), encoded by ATZin9_CG10280 and ATZin9_5G37650.
- H2O, water + Ribulose 1,5-bisphosphate + CO2, carbon dioxide => 2 H+, proton + 2 3-Phosphoglycerate + rubisco carboxylation/oxygenation constraint in the chloroplast. RuBisCO (EC 4.1.1.39), encoded by ATZin9_CG10500 and ATZin9_5G37640.
- H2O, water + Ribulose 1,5-bisphosphate + CO2, carbon dioxide => 2 H+, proton + 2 3-Phosphoglycerate + rubisco carboxylation/oxygenation constraint in the chloroplast. RuBisCO (EC 4.1.1.39), encoded by ATZin9_CG10500 and ATZin9_5G37650.